CDP-6-deoxy-D-gulose biosynthesis in an organism or community that the file does not name
Subsystem of filtered-Reactions.tbl (DriesClose/Validation-PaRMMoSaHN), a genome-scale metabolic model of an organism or community that the file does not name. It holds 7 reactions and 4 genes.

reaction | equation | compartment | EC | gene rule | PMID
rxn00702_c0: CTP:alpha-D-glucose-1-phosphate cytidylyltransferase | CTP + Glucose-1-phosphate ⇌ PPi + CDP-glucose | cytosol | 2.7.7.33 | NOEMGP_16890 | -
rxn01750_c0: CDPglucose 4,6-hydro-lyase | CDP-glucose → H2O + CDP-4-dehydro-6-deoxy-D-glucose | cytosol | 4.2.1.45 | NOEMGP_16895 | -
rxn00704_c0: alpha-D-Glucose 1-phosphate 1,6-phosphomutase | Glucose-1-phosphate ⇌ D-glucose-6-phosphate | cytosol | 5.4.2.2, 2.7.5.1 | NOEMGP_11010 | -
rxn00778_c0: D-Ribose 1,5-phosphomutase | Ribose 1-phosphate ⇌ ribose-5-phosphate | cytosol | 5.4.2.7, 2.7.5.6 | NOEMGP_05600 or NOEMGP_11010 | -
rxn02379_c0: alpha-D-Hexose 1-phosphate 1,6-phosphomutase | alpha-D-Hexose 1-phosphate ⇌ alpha-D-Hexose 6-phosphate | cytosol | 5.4.2.2, 2.7.5.1 | NOEMGP_11010 | -
rxn12204_c0: alpha-D-glucose 1,6-phosphomutase | Glucose-1-phosphate ⇌ beta-D-Glucose 6-phosphate | cytosol | 5.4.2.2, 2.7.5.1 | NOEMGP_11010 | -
rxn15115_c0: D-Ribose 1,5-phosphomutase | Ribose 1-phosphate ⇌ alpha-D-Ribose 5-phosphate | cytosol | 5.4.2.7, 2.7.5.6 | NOEMGP_05600 or NOEMGP_11010 | -

Genes: NOEMGP_16890, NOEMGP_11010, NOEMGP_05600, NOEMGP_16895